A KEGG organism pathway
Organism: Chlamydia trachomatis L2b/Ams4 (Prokaryotes > Bacteria > Chlamydiota > Chlamydia)
Genes are placed on KEGG's reference pathway by orthology. The organism may not use every step.

Reaction sequence 1:
Step 1: 2-Oxoglutarate + Enzyme N6-(lipoyl)lysine => [Dihydrolipoyllysine-residue succinyltransferase] S-succinyldihydrolipoyllysine. 2-Oxoglutarate + Thiamin diphosphate <=> 3-Carboxy-1-hydroxypropyl-ThPP + CO2 (R00621, EC 1.2.4.2). Catalysed by 2-oxoglutarate dehydrogenase E1 component: L2BAMS4_00056. Then: 3-Carboxy-1-hydroxypropyl-ThPP + Enzyme N6-(lipoyl)lysine <=> [Dihydrolipoyllysine-residue succinyltransferase] S-succinyldihydrolipoyllysine + Thiamin diphosphate (R03316, EC 1.2.4.2). Catalysed by 2-oxoglutarate dehydrogenase E1 component: L2BAMS4_00056. Alternatively: 2-Oxoglutarate + Enzyme N6-(lipoyl)lysine <=> [Dihydrolipoyllysine-residue succinyltransferase] S-succinyldihydrolipoyllysine + CO2 (R01700, EC 1.2.4.2). Catalysed by 2-oxoglutarate dehydrogenase E1 component: L2BAMS4_00056.
Step 2: [Dihydrolipoyllysine-residue succinyltransferase] S-succinyldihydrolipoyllysine <=> Succinyl-CoA + Enzyme N6-(dihydrolipoyl)lysine. Succinyl-CoA + Enzyme N6-(dihydrolipoyl)lysine <=> CoA + [Dihydrolipoyllysine-residue succinyltransferase] S-succinyldihydrolipoyllysine (R02570, EC 2.3.1.61). Catalysed by 2-oxoglutarate dehydrogenase E2 component (dihydrolipoamide succinyltransferase): L2BAMS4_00057, L2BAMS4_00415.
Step 3: Enzyme N6-(dihydrolipoyl)lysine <=> Enzyme N6-(lipoyl)lysine. Enzyme N6-(dihydrolipoyl)lysine + NAD+ <=> Enzyme N6-(lipoyl)lysine + NADH + H+ (R07618, EC 1.8.1.4). Catalysed by dihydrolipoyl dehydrogenase: L2BAMS4_00585.
Step 4: Succinyl-CoA <=> Succinate. ATP + Succinate + CoA <=> ADP + Orthophosphate + Succinyl-CoA (R00405, EC 6.2.1.5). Catalysed by succinyl-CoA synthetase alpha subunit: L2BAMS4_00875; succinyl-CoA synthetase beta subunit: L2BAMS4_00874.
Step 5: Succinate <=> Fumarate. Quinone + Succinate <=> Hydroquinone + Fumarate (R02164, EC 1.3.5.1). Catalysed by succinate dehydrogenase flavoprotein subunit: L2BAMS4_00620; succinate dehydrogenase iron-sulfur subunit: L2BAMS4_00619; succinate dehydrogenase cytochrome b subunit: L2BAMS4_00621.
Step 6: Fumarate <=> (S)-Malate. (S)-Malate <=> Fumarate + H2O (R01082, EC 4.2.1.2). Catalysed by fumarate hydratase, class II: L2BAMS4_00912.
Step 7: (S)-Malate <=> Oxaloacetate. (S)-Malate + NAD+ <=> Oxaloacetate + NADH + H+ (R00342, EC 1.1.1.37). Catalysed by malate dehydrogenase: L2BAMS4_00390.

Reaction sequence 2:
Step 1: Pyruvate + Thiamin diphosphate => 2-(alpha-Hydroxyethyl)thiamine diphosphate. Pyruvate + Thiamin diphosphate <=> 2-(alpha-Hydroxyethyl)thiamine diphosphate + CO2 (R00014, EC 1.2.4.1). Catalysed by pyruvate dehydrogenase E1 component subunit alpha: L2BAMS4_00251; pyruvate dehydrogenase E1 component subunit beta: L2BAMS4_00252.
Step 2: 2-(alpha-Hydroxyethyl)thiamine diphosphate + Enzyme N6-(lipoyl)lysine <=> [Dihydrolipoyllysine-residue acetyltransferase] S-acetyldihydrolipoyllysine + Thiamin diphosphate (R03270, EC 1.2.4.1). Catalysed by pyruvate dehydrogenase E1 component subunit alpha: L2BAMS4_00251; pyruvate dehydrogenase E1 component subunit beta: L2BAMS4_00252.
Step 3: [Dihydrolipoyllysine-residue acetyltransferase] S-acetyldihydrolipoyllysine <=> Acetyl-CoA + Enzyme N6-(dihydrolipoyl)lysine. Acetyl-CoA + Enzyme N6-(dihydrolipoyl)lysine <=> CoA + [Dihydrolipoyllysine-residue acetyltransferase] S-acetyldihydrolipoyllysine (R02569, EC 2.3.1.12). Catalysed by pyruvate dehydrogenase E2 component (dihydrolipoyllysine-residue acetyltransferase): L2BAMS4_00253.
  Alternative to steps 1-3: Pyruvate => Acetyl-CoA. Pyruvate + CoA + NAD+ <=> Acetyl-CoA + CO2 + NADH + H+ (R00209, EC 1.2.1.104). Catalysed by pyruvate dehydrogenase E1 component subunit alpha: L2BAMS4_00251; pyruvate dehydrogenase E1 component subunit beta: L2BAMS4_00252; dihydrolipoyl dehydrogenase: L2BAMS4_00585; pyruvate dehydrogenase E2 component (dihydrolipoyllysine-residue acetyltransferase): L2BAMS4_00253.
Step 4: Enzyme N6-(dihydrolipoyl)lysine <=> Enzyme N6-(lipoyl)lysine. Reaction R07618 (L2BAMS4_00585), as in step 3 of reaction sequence 1.

Further reactions:
  Oxaloacetate => Phosphoenolpyruvate. GTP + Oxaloacetate <=> GDP + Phosphoenolpyruvate + CO2 (R00431, EC 4.1.1.32). Catalysed by phosphoenolpyruvate carboxykinase (GTP): L2BAMS4_00750.
  Oxaloacetate => Phosphoenolpyruvate. ITP + Oxaloacetate <=> IDP + Phosphoenolpyruvate + CO2 (R00726, EC 4.1.1.32). Catalysed by phosphoenolpyruvate carboxykinase (GTP): L2BAMS4_00750.

Name of this pathway: Citrate cycle (TCA cycle) - Chlamydia trachomatis L2b/Ams4
KEGG pathway ctls00020
Class: Metabolism > Carbohydrate metabolism

Modules complete in this genome:
  Citrate cycle, second carbon oxidation, 2-oxoglutarate => oxaloacetate (M00011)
  Pyruvate oxidation, pyruvate => acetyl-CoA (M00307)
